44275.5 (emmamglass/PATHGENN): Ubiquinone and other terpenoid-quinone biosynthesis
Organism: Leptospira interrogans serovar Copenhageni
19 reactions and 35 genes.
The model file names no subsystems; reactions are grouped by the subsystem or pathway that their identifiers have in BiGG, VMH, KEGG or MetaCyc, so a group may be only a fragment of its pathway.
Identifiers like lil:LB_215 are KEGG genes, often of other species, which seem to stand in for this genome's matching genes.

- 2-Polyprenyl-6-methoxy-1,4-benzoquinone + S-Adenosyl-L-methionine ⇌ 2-Polyprenyl-3-methyl-6-methoxy-1,4-benzoquinone + S-Adenosyl-homocysteine + H+ in the cytosol. R08774 (EC 2.1.1.201), encoded by lil:LB_215 or lis:LIL_10662 or anm:GFC28_1688 or tnp:Tnap_0551 or npp:PP1Y_AT27497 or tsu:Tresu_1685.
- 2dmmq7 + S-Adenosyl-L-methionine ⇌ mql7 + S-Adenosyl-homocysteine + H+ in the cytosol. S-Adenosyl-L-Methione:Demethylmenaquinone Methyltransferase (EC 2.1.1.163), encoded by lil:LB_215 or lis:LIL_10662 or anm:GFC28_1688 or tnp:Tnap_0551 or npp:PP1Y_AT27497 or tsu:Tresu_1685.
- Demethylmenaquinol + S-Adenosyl-L-methionine ⇌ Menaquinol + S-Adenosyl-homocysteine + H+ in the cytosol. S-adenosyl-L-methione:demethylmenaquinol methyltransferase (EC 2.1.1.163), encoded by lil:LB_215 or lis:LIL_10662 or anm:GFC28_1688 or tnp:Tnap_0551 or npp:PP1Y_AT27497 or tsu:Tresu_1685.
- 2-Octaprenyl-3-methyl-5-hydroxy-6-methoxy-1,4-benzoquinone + S-Adenosyl-L-methionine ⇌ Ubiquinone-8 + S-Adenosyl-homocysteine + 3 H+ in the cytosol. R05614 (EC 2.1.1.64), encoded by run:DR864_11465 or mkc:kam1_547 or lbj:LBJ_0070 or hcp:HCN_1199 or wfu:AXE80_12400 or lie:LIF_A0072 or lkm:EFP84_11230 or trd:THERU_06435 or paf:PAM18_3946 or chel:AL346_11035 or palg:HFP57_00660.
- 2-Octaprenyl-6-hydroxyphenol + S-Adenosyl-L-methionine ⇌ 2-Octaprenyl-6-methoxyphenol + S-Adenosyl-homocysteine + H+ in the cytosol. S-Adenosyl-L-Methionine:3-(All-Trans-Octaprenyl)Benzene-1,2-Diol 2-O-Methyltransferase (EC 2.1.1.222), encoded by run:DR864_11465 or mkc:kam1_547 or lbj:LBJ_0070 or hcp:HCN_1199 or wfu:AXE80_12400 or lie:LIF_A0072 or lkm:EFP84_11230 or trd:THERU_06435 or paf:PAM18_3946 or chel:AL346_11035 or palg:HFP57_00660.
- 3-Polyprenylcatechol + S-Adenosyl-L-methionine ⇌ 2-Polyprenyl-6-methoxyphenol + S-Adenosyl-homocysteine + H+ in the cytosol. S-Adenosyl-L-Methionine:3-Polyprenylcatechol 1-O-Methyltransferase; (EC 2.1.1.-, 2.1.1.222), encoded by run:DR864_11465 or mkc:kam1_547 or lbj:LBJ_0070 or hcp:HCN_1199 or wfu:AXE80_12400 or lie:LIF_A0072 or lkm:EFP84_11230 or trd:THERU_06435 or paf:PAM18_3946 or chel:AL346_11035 or palg:HFP57_00660.
- 2-Polyprenyl-3-methyl-5-hydroxy-6-methoxy-1,4-benzoquinone + S-Adenosyl-L-methionine ⇌ Q + S-Adenosyl-homocysteine in the cytosol. R08781 (EC 2.1.1.114, 2.1.1.64), encoded by run:DR864_11465 or mkc:kam1_547 or lbj:LBJ_0070 or hcp:HCN_1199 or wfu:AXE80_12400 or lie:LIF_A0072 or lkm:EFP84_11230 or trd:THERU_06435 or paf:PAM18_3946 or chel:AL346_11035 or palg:HFP57_00660.
- NADH + H+ + mql7 ⇌ NAD + Menaquinol in the cytosol. Nadh:Menaquinone Oxidoreductase (EC 1.6.5.2), encoded by dat:HRM2_16600 or pact:CA264_10595.
- 2,3-Epoxymenaquinone + Gla protein + H2O + H+ ⇌ Gla protein precursor + O2 + CO2 + Menaquinol in the cytosol. peptidyl-glutamate 4-carboxylase (menaquinone-epoxidizing) (EC 4.1.1.90), encoded by gai:IMCC3135_16340.
- Vitamin K1 oxide + H2O + H+ + Gla protein ⇌ Phytonadiol + O2 + CO2 + Gla protein precursor in the cytosol. Peptidyl-Glutamate 4-Carboxylase (2-Methyl-3-Phytyl-1,4-Naphthoquinone-Epoxidizing) (EC 4.1.1.90), encoded by gai:IMCC3135_16340.
- 2-Octaprenyl-6-methoxy-1,4-benzoquinone + S-Adenosyl-L-methionine → 2-Octaprenyl-3-methyl-6-methoxy-1,4-benzoquinone + S-Adenosyl-homocysteine + H+ in the cytosol. rxn03397_c (EC 2.1.1.201), encoded by lil:LB_215 or lis:LIL_10662 or anm:GFC28_1688 or tnp:Tnap_0551 or npp:PP1Y_AT27497 or tsu:Tresu_1685.
- Demethylphylloquinone + S-Adenosyl-L-methionine → Vitamin K1 + S-Adenosyl-homocysteine + H+ in the cytosol. rxn04674 (EC 2.1.1.163), encoded by lil:LB_215 or lis:LIL_10662 or anm:GFC28_1688 or tnp:Tnap_0551 or npp:PP1Y_AT27497 or tsu:Tresu_1685.
- Dehypoxanthine futalosine → Cyclic de-hypoxanthine futalosine + 2 H+ in the cytosol. R08588 (EC 1.21.-.-), encoded by lil:LA_2706 or ade:Adeh_0371.
- L-Tyrosine + 2-Oxoglutarate ⇌ p-hydroxyphenylpyruvate + L-Glutamate in the cytosol. Tyrosine Transaminase (EC 2.6.1.1, 2.6.1.5, 2.6.1.57), encoded by lic:LIC_11790 or kst:KSMBR1_2855 or pab:PAB1523 or pmut:DPM13_18890 or lil:LA_1182.
- 2-Succinyl-5-enolpyruvyl-6-hydroxy-3-cyclohexene-1-carboxylate → SHCHC + Pyruvate in the cytosol. 5-Enolpyruvoyl-6-Hydroxy-2-Succinylcyclohex-3-Ene-1-Carboxylate Pyruvate-Lyase [(1R,6R)-6-Hydroxy-2-Succinylcyclohexa-2,4-Diene-1-Carboxylate-Forming] (EC 4.2.99.20), encoded by meku:HUW50_02925 or cml:BN424_3100 or bcoh:BC6307_17615.
- 2-Polyprenylphenol + CO2 ⇌ 4-Hydroxy-3-polyprenylbenzoate + H+ in the cytosol. 4-hydroxy-3-polyprenylbenzoate carboxy-lyase (EC 4.1.1.-), encoded by din:Selin_2041 or lil:LA_2335.
- Polyprenyl diphosphate + 4-Hydroxybenzoate ⇌ PPi + H+ + 4-Hydroxy-3-polyprenylbenzoate in the cytosol. Polyisopentenylpyrolinate:4-hydroxybenzoate nonaprenyltransferase (EC 2.5.1.-, 2.5.1.39), encoded by rau:MC5_02555 or lic:LIC_11610.
- 4-Hydroxybenzoyl-CoA + H2O → CoA + H+ + 4-Hydroxybenzoate in the cytosol. 4-Hydroxybenzoyl-CoA hydrolase (EC 3.1.2.23), encoded by lil:LA_3529.
- 4-Hydroxybenzoate + Farnesylfarnesylgeraniol → 3-Octaprenyl-4-hydroxybenzoate + PPi + H+ in the cytosol. All-Trans-Octaprenyl-Diphosphate:4-Hydroxybenzoate 3-Octaprenyltransferase (EC 2.5.1.-, 2.5.1.39), encoded by rau:MC5_02555 or lic:LIC_11610.